One subsystem of KBase model GCF_000240165.1, a genome-scale metabolic model of Streptantibioticus cattleyicolor NRRL 8057 = DSM 46488: 3 reactions and 6 genes.
The model file names no subsystems; reactions are grouped by the subsystem or pathway that their identifiers have in BiGG, VMH, KEGG or MetaCyc, so a group may be only a fragment of its pathway.

- L-Alanine + H+ + Pimeloyl-CoA => CoA + CO2 + 8-Amino-7-oxononanoate in the cytosol. 6-Carboxyhexanoyl-CoA:L-alanine C-carboxyhexanoyltransferase (decarboxylating) (EC 2.3.1.47), encoded by SCATT_RS15445 and SCATT_RS29475 and SCATT_RS01605.
- S-Adenosyl-L-methionine + 8-Amino-7-oxononanoate <=> 7-8-Diaminononanoate + S-Adenosyl-4-methylthio-2-oxobutanoate in the cytosol. S-Adenosyl-L-methionine:8-amino-7-oxononanoate aminotransferase (EC 2.6.1.62), encoded by SCATT_RS01615.
- ATP + CO2 + 7-8-Diaminononanoate => ADP + Phosphate + 3 H+ + Dethiobiotin in the cytosol. 7,8-Diaminononanoate:carbon-dioxide cyclo-ligase (EC 6.3.3.3), encoded by SCATT_RS29490 and SCATT_RS01620.

Subsystem: Biotin metabolism